AGORA2 Enterococcus faecalis SF6375: Cholesterol metabolism
Organism: Enterococcus faecalis SF6375
4 reactions and 5 genes.

reaction | equation | compartment | EC | gene rule | PMID
DMATT: Dimethylallyltranstransferase | Dimethylallyl diphosphate + Isopentenyl diphosphate -> Geranyl diphosphate + Diphosphate | cytosol | 2.5.1.1 | unknown genes and WM1_RS08260 and unknown gene | -
GRTT: Geranyltranstransferase | Geranyl diphosphate + Isopentenyl diphosphate -> Farnesyl diphosphate + Diphosphate | cytosol | 2.5.1.10 | unknown gene and WM1_RS08260 and unknown genes | -
FRTT: Farnesyltranstransferase | Farnesyl diphosphate + Isopentenyl diphosphate -> 2-trans,6-trans,10-trans-geranylgeranyl diphosphate(3-) + Diphosphate | cytosol | 2.5.1.29 | (WM1_RS19735 or WM1_RS13090) or WM1_RS19730 | -
FT: Farnesyltranstransferase (Trans, Trans, Cis-Geranylgeranyl Diphosphate-Generating) | Farnesyl diphosphate + Isopentenyl diphosphate -> Diphosphate + trans,trans,cis-Geranylgeranyl diphosphate | cytosol | 2.5.1.- | WM1_RS14375 | -